Phosphatidylethanolamine Biosynthesis PE(24:1(15Z)/22:5(4Z,7Z,10Z,13Z,16Z)) (SMP0167229, PW168898)

Organism: Rattus norvegicus
Category: Metabolite Pathway / Metabolic
Propagated by homology from SMP0015891

Summary:
Phosphatidylethanolamines (PE) are a class of phospholipids that incorporate a phosphoric acid headgroup into a diacylglycerol backbone. They are the second most abundant phospholipid in eukaryotic cell membranes, and contrary to phosphatidylcholine, it is concentrated with phosphatidylserine in the cell membrane's inner leaflet. In Homo sapiens, there exist two phosphatidylethanolamine biosynthesis pathways. In the visualization, all enzymes that are dark green in colour are membrane-localized. The first pathway synthesizes phosphatidylethanolamine from ethanolamine via the Kennedy pathway. First, the cytosol-localized enzyme choline/ethanolamine kinase catalyzes the conversion of choline into phosphocholine. Second, choline-phosphate cytidylyltransferase, localized to the endoplasmic reticulum membrane, catalyzes the conversion of phosphocholine to CDP-choline. Last, choline/ethanolaminephosphotransferase catalyzes phosphatidylcholine biosynthesis from CDP-choline. It requires either magnesium or manganese ions as cofactors. Phosphatidylethanolamine is also synthesized from phosphatidylserine at the mitochondrial inner membrane by phosphatidylserine decarboxylase. Phosphatidylserine, itself, is synthesized using a base-exchange reaction with phosphatidylcholine. This reaction is catalyzed by phosphatidylserine synthase which is located in the endoplasmic reticulum membrane.

Proteins:
Choline/ethanolamine kinase; Choline-phosphate cytidylyltransferase B; PhosphatidylSerine SYnthase; Choline/EthanolaminePhosphoTransferase

Genes in the diagram:
Etnk2, Pcyt1b, Ptdss1, Pisd, Selenoi

Metabolites:
Adenosine diphosphate; Adenosine triphosphate; Carbon dioxide; CDP-ethanolamine; Choline; Cytidine monophosphate; Cytidine triphosphate; DG(24:1(15Z)/22:5(4Z,7Z,10Z,13Z,16Z)/0:0); Ethanolamine; Hydrogen Ion; L-Serine; O-Phosphoethanolamine; PC(24:1(15Z)/22:5(4Z,7Z,10Z,13Z,16Z)); PE(24:1(15Z)/22:5(4Z,7Z,10Z,13Z,16Z)); Phosphatidylcholine; PS(24:1(15Z)/22:5(4Z,7Z,10Z,13Z,16Z)); Pyrophosphate

Reactions among these elements:
1. Ethanolamine + Adenosine triphosphate => O-Phosphoethanolamine + Adenosine diphosphate + Hydrogen Ion; catalyst: Choline/ethanolamine kinase (Chka)
2. CDP-ethanolamine + DG(24:1(15Z)/22:5(4Z,7Z,10Z,13Z,16Z)/0:0) => Cytidine monophosphate + PE(24:1(15Z)/22:5(4Z,7Z,10Z,13Z,16Z)); catalyst: Choline/ethanolaminephosphotransferase
3. PC(24:1(15Z)/22:5(4Z,7Z,10Z,13Z,16Z)) + L-Serine => Choline + PS(24:1(15Z)/22:5(4Z,7Z,10Z,13Z,16Z)); catalyst: Phosphatidylserine synthase
4. PS(24:1(15Z)/22:5(4Z,7Z,10Z,13Z,16Z)) => PE(24:1(15Z)/22:5(4Z,7Z,10Z,13Z,16Z)) + Carbon dioxide; catalyst: Phosphatidylserine decarboxylase

References:
PMID 15057822, PMID 15632090, PMID 22673903